One subsystem of Gut microbiome atlas model msp_1475, a genome-scale metabolic model of Bacteroidales bacterium M1 (metagenomic species pangenome msp_1475): 14 reactions.
The model file names no subsystems; reactions are grouped by the subsystem or pathway that their identifiers have in BiGG, VMH, KEGG or MetaCyc, so a group may be only a fragment of its pathway.

reaction | equation | compartment | EC | gene rule | PMID
Hexosaminidase | H2O + Chitobiose => 2 N-Acetyl-D-glucosamine | cytosol | 3.2.1.52 | - | -
N-Acyl-D-glucosamine 2-epimerase | N-Acetyl-D-glucosamine <=> N-Acetyl-D-mannosamine | cytosol | 5.1.3.8 | - | -
CTP:N-acylneuraminate cytidylyltransferase | CTP + Neu5Ac => PPi + CMP-N-acetylneuraminate | cytosol | 2.7.7.43 | - | -
ATP:D-glucosamine phosphotransferase | ATP + GLUM => ADP + D-Glucosamine phosphate | cytosol | 2.7.1.1, 2.7.1.8 | - | -
D-Glucosamine 1-phosphate 1,6-phosphomutase | D-Glucosamine1-phosphate <=> D-Glucosamine phosphate | cytosol | 5.4.2.10, 5.4.2.2 | - | -
CTP:N-acylneuraminate cytidylyltransferase | CTP + NeuNGc => PPi + CMP-NeuNGc | cytosol | 2.7.7.43 | - | -
Acetyl-CoA:D-glucosamine-1-phosphate N-acetyltransferase | Acetyl-CoA + D-Glucosamine1-phosphate => CoA + H+ + N-Acetyl-D-glucosamine1-phosphate | cytosol | 2.3.1.157, 2.3.1.4 | - | -
UTP:N-acetyl-alpha-D-glucosamine-1-phosphate uridylyltransferase | UTP + N-Acetyl-D-glucosamine1-phosphate <=> PPi + UDP-N-acetylglucosamine | cytosol | 2.7.7.23 | - | -
UDP-N-acetyl-D-glucosamine 2-epimerase | UDP-N-acetylglucosamine <=> UDP-N-acetyl-D-mannosamine | cytosol | 5.1.3.14 | - | -
rxn01953 | H2O + UDP-N-acetyl-D-mannosamine => UDP + N-Acetyl-D-mannosamine | cytosol | 3.1.4.-, 5.1.3.14 | - | -
Phosphoenolpyruvate:UDP-N-acetyl-D-glucosamine | UDP-N-acetylglucosamine + Phosphoenolpyruvate <=> Phosphate + H+ + UDP-N-acetylglucosamine enolpyruvate | cytosol | 2.5.1.7 | - | -
UDP-N-acetylmuramate:NADP+ oxidoreductase | NADH + H+ + UDP-N-acetylglucosamine enolpyruvate => NAD + UDP-MurNAc | cytosol | 1.1.1.158 | - | -
UDP-N-acetylmuramate:NADP+ oxidoreductase | NADPH + H+ + UDP-N-acetylglucosamine enolpyruvate => NADP + UDP-MurNAc | cytosol | 1.1.1.158 | - | -
rxn07476 | Undecaprenylphosphate + UDP-L-Ara4FN <=> UDP + Undecaprenyl phosphate alpha-L-Ara4FN | cytosol | 2.7.8.- | - | -

Subsystem: Amino sugar and nucleotide sugar metabolism